Pathway: Limonene and pinene degradation - Lacticaseibacillus rhamnosus LOCK908
KEGG pathway lrc00903
Organism: Lacticaseibacillus rhamnosus LOCK908 (Prokaryotes > Bacteria > Bacilli > Lacticaseibacillus)
Genes are placed on KEGG's reference pathway by orthology. The organism may not use every step.
Class: Metabolism > Metabolism of terpenoids and polyketides

Reactions:
- (3S,6R)-6-Isopropenyl-3-methyl-2-oxo-oxepanone => (5R)-6-Hydroxy-5-isopropenyl-2-methylhexanoate. (3S,6R)-6-Isopropenyl-3-methyl-2-oxo-oxepanone + H2O <=> (5R)-6-Hydroxy-5-isopropenyl-2-methylhexanoate (R06391, EC 3.1.1.83). Catalysed by epsilon-lactone hydrolase: LOCK908_0061.
- (4R,7R)-4-Isopropenyl-7-methyl-2-oxo-oxepanone => (3R)-6-Hydroxy-3-isopropenyl-heptanoate. (4R,7R)-4-Isopropenyl-7-methyl-2-oxo-oxepanone + H2O <=> (3R)-6-Hydroxy-3-isopropenyl-heptanoate (R06390, EC 3.1.1.83). Catalysed by epsilon-lactone hydrolase: LOCK908_0061.
- (3S,6S)-6-Isopropenyl-3-methyl-2-oxo-oxepanone => (5S)-6-Hydroxy-5-isopropenyl-2-methylhexanoate. (3S,6S)-6-Isopropenyl-3-methyl-2-oxo-oxepanone + H2O <=> (5S)-6-Hydroxy-5-isopropenyl-2-methylhexanoate (R06393, EC 3.1.1.83). Catalysed by epsilon-lactone hydrolase: LOCK908_0061.
- (4S,7R)-4-Isopropenyl-7-methyl-2-oxo-oxepanone => (3S)-6-Hydroxy-3-isopropenyl-heptanoate. (4S,7R)-4-Isopropenyl-7-methyl-2-oxo-oxepanone + H2O <=> (3S)-6-Hydroxy-3-isopropenyl-heptanoate (R06392, EC 3.1.1.83). Catalysed by epsilon-lactone hydrolase: LOCK908_0061.
